Anthocyanin biosynthesis in Lactobacillus iners ATCC 55195
Subsystem of Lactobacillus iners ATCC 55195 (Tjmoutinho/Lactobacillus), a genome-scale metabolic model of Lactobacillus iners ATCC 55195. It holds 6 reactions and 1 gene.
The model file names no subsystems; reactions are grouped by the subsystem or pathway that their identifiers have in BiGG, VMH, KEGG or MetaCyc, so a group may be only a fragment of its pathway.

reaction | equation | compartment | EC | gene rule | PMID
rxn07670_c: hydroxycinnamoyl-CoA:anthocyanidin 3,5-diglucoside 5-O-glucoside-6'''-O-hydroxycinnamoyltransferase | 4-Coumaroyl-CoA + Pelargonin <-> CoA + Pelargonidin 3-O-beta-D-glucoside 5-O-(6-coumaroyl-beta-D-glucoside) | cytosol | 2.3.1.153 | 888801_._3_._peg_._304 | -
rxn07721_c: hydroxycinnamoyl-CoA:anthocyanidin 3,5-diglucoside 5-O-glucoside-6'''-O-hydroxycinnamoyltransferase | Caffeoyl-CoA + Cyanin <-> CoA + Cyanidin 3-glucoside 5-caffeoylglucoside | cytosol | 2.3.1.153 | 888801_._3_._peg_._304 | -
rxn07734_c: hydroxycinnamoyl-CoA:anthocyanidin 3,5-diglucoside 5-O-glucoside-6'''-O-hydroxycinnamoyltransferase | Caffeoyl-CoA + Delphin <-> CoA + Delphinidin 3-glucoside 5-caffoyl-glucoside | cytosol | 2.3.1.153 | 888801_._3_._peg_._304 | -
rxn07673_c: hydroxycinnamoyl-CoA:anthocyanidin 3,5-diglucoside 5-O-glucoside-6'''-O-hydroxycinnamoyltransferase | 4-Coumaroyl-CoA + Delphin <-> CoA + Delphinidin 3-O-beta-D-glucoside 5-O-(6-coumaroyl-beta-D-glucoside) | cytosol | 2.3.1.153 | 888801_._3_._peg_._304 | -
rxn07720_c: hydroxycinnamoyl-CoA:anthocyanidin 3,5-diglucoside 5-O-glucoside-6'''-O-hydroxycinnamoyltransferase | Caffeoyl-CoA + Pelargonin <-> CoA + Pelargonidin 3-glucoside 5-caffeoylglucoside | cytosol | 2.3.1.153 | 888801_._3_._peg_._304 | -
rxn07672_c: hydroxycinnamoyl-CoA:anthocyanidin 3,5-diglucoside 5-O-glucoside-6'''-O-hydroxycinnamoyltransferase | 4-Coumaroyl-CoA + Cyanin <-> CoA + Cyanidin 3-O-beta-D-glucoside 5-O-(6-coumaroyl-beta-D-glucoside) | cytosol | 2.3.1.153 | 888801_._3_._peg_._304 | -